Glycosphingolipid biosynthesis-lacto and neolacto series in Homo sapiens
Subsystem of SR (SysBioChalmers/EnzymeConstrained_humanModels), a genome-scale metabolic model of Homo sapiens. It holds 17 reactions and 14 genes.

1. Lactosylceramide 1, 3-N-Acetyl-Beta-D-Glucosaminyltransferase, EC 2.4.1.206
   LacCer pool + UDP-N-acetylglucosamine -> H+ + lc3Cer + UDP  (cytosol)
   Genes: B3GNT5

2. HMR 0875, EC 2.4.1.-
   lc3Cer + UDP-galactose -> H+ + paragloboside + UDP  (cytosol)
   Genes: B4GALT1 or B4GALT2 or B4GALT4 or B4GALT3

3. Neolactotetraosylceramide Alpha-2, 3-Sialyltransferase, EC 2.4.99.10
   CMP-N-acetylneuraminate + paragloboside -> CMP + H+ + sialyl-3-paragloboside  (cytosol)
   Genes: ST3GAL6

4. 4-Galactosyl-N-Acetylglucosaminide 3-Alpha-L-Fucosyltransferase, EC 2.4.1.152, 2.4.1.-
   GDP-L-fucose + sialyl-3-paragloboside -> GDP + H+ + IV3NeuAc,III3Fuc-nLc4Cer  (cytosol)
   Genes: FUT7 or FUT4

5. N-Acetyllactosaminide Beta-1, 3-N-Acetylglucosaminyltransferase, EC 2.4.1.149, 2.4.1.-
   paragloboside + UDP-N-acetylglucosamine -> H+ + nLc5Cer + UDP  (cytosol)
   Genes: B3GNT2 or B4GAT1 or B3GNT4

6. HMR 0890, EC 2.4.1.-
   nLc5Cer + UDP-galactose -> H+ + nLc6Cer + UDP  (cytosol)
   Genes: B4GALT1 or B4GALT2 or B4GALT4 or B4GALT3

7. HMR_0891, EC 2.4.1.149, 2.4.1.-
   nLc6Cer + UDP-N-acetylglucosamine -> H+ + nLc7Cer + UDP  (cytosol)
   Genes: B3GNT2 or B4GAT1 or B3GNT4

8. HMR_0892, EC 2.4.1.-
   nLc7Cer + UDP-galactose -> H+ + nLc8Cer + UDP  (cytosol)
   Genes: B3GNT3

9. HMR_0893, EC 2.4.1.152, 2.4.1.65, 2.4.1.-
   GDP-L-fucose + nLc8Cer -> G00084 + GDP + H+  (cytosol)
   Genes: FUT4

10. HMR_0894, EC 2.4.1.152, 2.4.1.65, 2.4.1.-
   G00084 + GDP-L-fucose -> G00085 + GDP + H+  (cytosol)
   Genes: FUT4

11. HMR_0895, EC 2.4.1.152, 2.4.1.65, 2.4.1.-
   G00085 + GDP-L-fucose -> G00086 + GDP + H+  (cytosol)
   Genes: FUT4

12. HMR_0898, EC 2.4.1.69
   GDP-L-fucose + nLc6Cer -> GDP + H+ + VI2Fuc-nLc6  (cytosol)
   Genes: FUT2

13. HMR_0899, EC 2.4.1.152, 2.4.1.65, 2.4.1.-
   GDP-L-fucose + VI2Fuc-nLc6 -> G00081 + GDP + H+  (cytosol)
   Genes: FUT4

14. HMR_0900, EC 2.4.1.152, 2.4.1.65, 2.4.1.-
   G00081 + GDP-L-fucose -> G00082 + GDP + H+  (cytosol)
   Genes: FUT4

15. HMR 0906, EC 2.4.1.150
   nLc6Cer + UDP-N-acetylglucosamine -> G00077 + H+ + UDP  (cytosol)
   Genes: GCNT2

16. 4-Galactosyl-N-Acetylglucosaminide 3-Alpha-L-Fucosyltransferase, EC 2.4.1.152, 2.4.1.65, 2.4.1.-
   GDP-L-fucose + nLc6Cer -> GDP + H+ + III3Fuc-nLc6Cer  (cytosol)
   Genes: FUT4

17. UDP-Alpha-D-Galactose:Sphingosine 1-Beta-Galactosyltransferase, EC 2.4.1.23
   sphingosine + UDP-galactose <-> H+ + psychosine + UDP  (cytosol)

Genes: B3GNT5, B4GALT1, B4GALT2, B4GALT4, B4GALT3, ST3GAL6, FUT7, FUT4, B3GNT2, B4GAT1, B3GNT4, B3GNT3, FUT2, GCNT2